One subsystem of AGORA 1.03 Streptococcus pneumoniae G54, a genome-scale metabolic model of Streptococcus pneumoniae G54: 29 reactions and 19 genes.

reaction | equation | compartment | EC | gene rule | PMID
4-amino-4-deoxychorismate synthase | chorismate + L-glutamine -> 4-amino-4-deoxychorismate + L-glutamate(1-) | cytosol | 2.6.1.85 | 512566.5.peg.1792 or 512566.5.peg.643 | -
4-aminobenzoate synthase | 4-amino-4-deoxychorismate -> 4-Aminobenzoate + H+ + pyruvate | cytosol | 4.1.3.38 | 512566.5.peg.1792 or 512566.5.peg.643 | -
dihydropteroate synthase | 2-Amino-4-hydroxy-6-hydroxymethyl-7,8-dihydropteridine + 4-Aminobenzoate -> Dihydropteroate + H2O | cytosol | - | g.1878.peg.1306 | -
dihydrofolate synthase | ATP + Dihydropteroate + L-glutamate(1-) -> ADP + 7,8-Dihydrofolate + H+ + phosphate | cytosol | 6.3.2.12, 6.3.2.17 | 512566.5.peg.193 or 512566.5.peg.289 | -
dihydrofolate reductase | 7,8-Dihydrofolate + NADP+ <-> Folate + NADPH | cytosol | - | g.1878.peg.281 | -
Dihydrofolate Reductase | 7,8-Dihydrofolate + H+ + NADPH <-> NADP+ + 5,6,7,8-Tetrahydrofolate | cytosol | 1.5.1.3 | 512566.5.peg.1565 | -
Folylpolyglutamate Synthetase | ATP + 4 L-glutamate(1-) + 5,6,7,8-Tetrahydrofolate -> pentaglutamyl folate (THF) + ADP + 3 H2O + H+ + phosphate | cytosol | - | 512566.5.peg.193 or 512566.5.peg.289 | -
TetrahydrofolateL-glutamate gamma-ligase (ADP-forming) | ATP + L-glutamate(1-) + 5,6,7,8-Tetrahydrofolate -> ADP + H+ + phosphate + Tetrahydrofolyl-[Glu](2) | cytosol | 6.3.2.17 | (g.1878.peg.1131 or g.1878.peg.1806) and (g.1878.peg.1806 or g.1878.peg.1131) | -
Formate-Tetrahydrofolate Ligase | ATP + Formate + 5,6,7,8-Tetrahydrofolate -> 10-Formyltetrahydrofolate + ADP + phosphate | cytosol | - | g.1878.peg.409 | -
Folylpolyglutamate Synthetase (10Fthf) | 10-Formyltetrahydrofolate + ATP + 4 L-glutamate(1-) -> 10-formyltetrahydrofolate-[Glu](5) + ADP + 3 H2O + H+ + phosphate | cytosol | - | (g.1878.peg.1131 or g.1878.peg.1806) and (g.1878.peg.1806 or g.1878.peg.1131) | -
Methenyltetrahydrofolate Cyclohydrolase | H2O + 5,10-Methenyltetrahydrofolate <-> 10-Formyltetrahydrofolate + H+ | cytosol | 1.5.1.15, 3.5.4.9 | g.1878.peg.409 or (g.1878.peg.1762 and g.1878.peg.1762) | -
Glutamate formiminotransferase (EC 2.1.2.5) @ Glutamate formyltransferase | 5-Formiminotetrahydrofolate + L-glutamate(1-) <-> N-Formimidoyl-L-glutamate + H+ + 5,6,7,8-Tetrahydrofolate | cytosol | - | g.1878.peg.220 | -
Glycine Cleavage System | Glycine + NAD+ + 5,6,7,8-Tetrahydrofolate -> CO2 + 5,10-Methylenetetrahydrofolate + NADH + Ammonium | cytosol | 1.4.4.2, 1.8.1.4, 2.1.2.10 | g.1878.peg.1024 | -
methylenetetrahydrofolate reductase NADPH2 | 5-Methyltetrahydrofolate + NADP+ <-> 2 H+ + 5,10-Methylenetetrahydrofolate + NADPH | cytosol | - | g.1878.peg.1222 | -
Methylenetetrahydrofolate Dehydrogenase (NADP) | 5,10-Methylenetetrahydrofolate + NADP+ <-> 5,10-Methenyltetrahydrofolate + NADPH | cytosol | 1.5.1.5 | g.1878.peg.1762 and g.1878.peg.1762 | -
aminomethyltransferase | 5-formyltetrahydrofolate(2-) + H+ <-> H2O + 5,10-Methenyltetrahydrofolate | cytosol | - | g.1878.peg.1024 | -
Methylenetetrahydrofolate Dehydrogenase (NAD) | 5,10-Methylenetetrahydrofolate + NAD+ <-> 5,10-Methenyltetrahydrofolate + NADH | cytosol | 1.5.1.15 | - | -
5-Methyltetrahydrofolate:NAD+ Oxidoreductase / Ec:1.5.1.20 | 5-Methyltetrahydrofolate + NAD+ <-> 2 H+ + 5,10-Methylenetetrahydrofolate + NADH | cytosol | - | g.1878.peg.1222 | -
dihydropteroate synthase | 4-Aminobenzoate + 6-hydroxymethyl-dihydropterin pyrophosphate -> Dihydropteroate + Diphosphate | cytosol | 2.5.1.15 | 512566.5.peg.288 | -
dihydropteroate synthase | 2-Amino-4-hydroxy-6-hydroxymethyl-7,8-dihydropteridine diphosphate + 4-Aminobenzoate -> Dihydropteroate + Diphosphate | cytosol | 2.5.1.15 | g.1878.peg.1306 | -
dihydroneopterin aldolase | Dihydroneopterin -> 2-Amino-4-hydroxy-6-hydroxymethyl-7,8-dihydropteridine + glycolaldehyde | cytosol | - | g.1878.peg.1603 | -
2-amino-4-hydroxy-6-hydroxymethyldihydropteridine diphosphokinase | 2-Amino-4-hydroxy-6-hydroxymethyl-7,8-dihydropteridine + ATP -> 2-Amino-4-hydroxy-6-hydroxymethyl-7,8-dihydropteridine diphosphate + AMP + H+ | cytosol | - | g.1878.peg.1603 | -
dihydroneopterin aldolase | Dihydroneopterin -> 6-hydroxymethyl dihydropterin + glycolaldehyde | cytosol | - | 512566.5.peg.291 | -
6-hydroxymethyl-dihydropterin pyrophosphokinase | 6-hydroxymethyl dihydropterin + ATP -> 6-hydroxymethyl-dihydropterin pyrophosphate + AMP + H+ | cytosol | 2.7.6.3 | 512566.5.peg.291 | -
5-Formethyltetrahydrofolate Cyclo-Ligase | 5-formyltetrahydrofolate(2-) + ATP -> ADP + 5,10-Methenyltetrahydrofolate + phosphate | cytosol | 6.3.3.2 | g.1878.peg.1524 | -
GTP 7, 8-8, 9-Dihydrolase | GTP + H2O -> Formamidopyrimidine nucleoside triphosphate | cytosol | 3.5.4.16 | g.1878.peg.1653 | -
Formamidopyrimidine Nucleoside Triphosphate 7, 8-8, 9-Dihydrolase | Formamidopyrimidine nucleoside triphosphate + H2O -> 2,5-Diaminopyrimidine nucleoside triphosphate + Formate + H+ | cytosol | 3.5.4.16 | g.1878.peg.1653 | -
GTP 7, 8-8, 9-Dihydrolase | 2,5-Diaminopyrimidine nucleoside triphosphate -> 2,5-Diamino-6-(5-triphosphoryl-3,4-trihydroxy-2-oxopentyl)- amino-4-oxopyrimidine | cytosol | 3.5.4.16 | g.1878.peg.1653 | -
2-Amino-4-Hydroxy-6- (Erythro-1, 2, 3-Trihydroxypropyl) Dihydropteridine Triphosphate 7, 8-8, 9-Dihydrolase | 7,8-dihydroneopterin 3-triphosphate(4-) + H2O -> 2,5-Diamino-6-(5-triphosphoryl-3,4-trihydroxy-2-oxopentyl)- amino-4-oxopyrimidine | cytosol | 3.5.4.16 | g.1878.peg.1653 | -

Subsystem: Folate metabolism